Path2Models BMID000000142466: Valine, leucine and isoleucine biosynthesis
Organism: Staphylococcus aureus (strain 04-02981)
24 reactions and 12 genes.
The model assigns no subsystems; reactions are grouped by the KEGG pathway of their KEGG reaction, so a group may be only a fragment of its pathway. Arrows are two-way because the pipeline did not curate directions.

1. R03898 (MNXR15483_i), EC 4.2.1.35
   H2O + citraconate(2-) <=> D-erythro-3-methylmalate(2-)  (intracellular)
   Genes: SA2981_2000 or SA2981_2001

2. (2R,3S)-3-methylmalate:NAD+ oxidoreductase (MNXR14719_i), EC 1.1.1.85, 1.1.1.n5
   NADH(2-) + CO(2) + 2-oxobutanoate <=> D-erythro-3-methylmalate(2-) + NAD(+)  (intracellular)
   Genes: SA2981_1999

3. 3-Isopropylmalate:NAD+ oxidoreductase (MNXR3132_i), EC 1.1.1.85
   H(+) + NADH(2-) + (2S)-2-isopropyl-3-oxosuccinate(2-) <=> NAD(+) + (2R,3S)-3-isopropylmalate(2-)  (intracellular)
   Genes: SA2981_1999

4. 3-Isopropylmalate hydro-lyase (MNXR3133_i), EC 4.2.1.33
   (2R,3S)-3-isopropylmalate(2-) <=> 2-isopropylmaleate(2-) + H2O  (intracellular)
   Genes: SA2981_2000 or SA2981_2001

5. 2-Isopropylmalate hydro-lyase (MNXR3134_i), EC 4.2.1.33
   (2S)-2-isopropylmalate(2-) <=> 2-isopropylmaleate(2-) + H2O  (intracellular)
   Genes: SA2981_2000 or SA2981_2001

6. L-leucine:NAD+ oxidoreductase (deaminating) (MNXR5732_i), EC 1.4.1.9
   H(+) + NADH(2-) + NH4(+) + 4-methyl-2-oxopentanoate <=> L-leucine zwitterion + H2O + NAD(+)  (intracellular)
   Genes: SA2981_0531

7. L-Leucine:2-oxoglutarate aminotransferase (MNXR31792_i), EC 2.6.1.42, 2.6.1.6, 2.6.1.67
   4-methyl-2-oxopentanoate + L-glutamate <=> L-leucine zwitterion + 2-oxoglutarate  (intracellular)
   Genes: SA2981_0531

8. L-Valine:2-oxoglutarate aminotransferase (MNXR32586_i), EC 2.6.1.42, 2.6.1.6
   3-methyl-2-oxobutanoate + L-glutamate <=> L-valine zwitterion + 2-oxoglutarate  (intracellular)
   Genes: SA2981_0531

9. L-Isoleucine:2-oxoglutarate aminotransferase (MNXR31743_i), EC 2.6.1.42, 2.6.1.67
   2-oxoglutarate + L-isoleucine zwitterion <=> (S)-3-methyl-2-oxovalerate + L-glutamate  (intracellular)
   Genes: SA2981_0531

10. (R)-2,3-Dihydroxy-3-methylpentanoate hydro-lyase (MNXR1536_i), EC 4.2.1.9
   H2O + (S)-3-methyl-2-oxovalerate <=> (2R,3R)-2,3-dihydroxy-3-methylpentanoate  (intracellular)
   Genes: SA2981_1994

11. (R)-2,3-Dihydroxy-3-methylpentanoate:NADP+ oxidoreductase (isomerizing) (MNXR15892_i), EC 1.1.1.86
   H(+) + (R)-3-hydroxy-3-methyl-2-oxopentanoate + NADPH <=> (2R,3R)-2,3-dihydroxy-3-methylpentanoate + NADP(+)  (intracellular)
   Genes: SA2981_1997

12. (R)-2,3-Dihydroxy-3-methylbutanoate:NADP+ oxidoreductase (isomerizing) (MNXR15675_i), EC 1.1.1.86
   H(+) + 3-hydroxy-3-methyl-2-oxobutanoate + NADPH <=> NADP(+) + 2,3-dihydroxy-3-methylbutanoate  (intracellular)
   Genes: SA2981_1997

13. 2,3-Dihydroxy-3-methylbutanoate hydro-lyase (MNXR1535_i), EC 4.2.1.9
   2,3-dihydroxy-3-methylbutanoate <=> H2O + 3-methyl-2-oxobutanoate  (intracellular)
   Genes: SA2981_1994

14. acetyl-CoA:3-methyl-2-oxobutanoate C-acetyltransferase (thioester-hydrolysing, carboxymethyl-forming) (MNXR3135_i), EC 2.3.3.13, 4.1.3.12
   H2O + acetyl-CoA(4-) + 3-methyl-2-oxobutanoate <=> H(+) + CoA + (2S)-2-isopropylmalate(2-)  (intracellular)
   Genes: SA2981_1998

15. L-Valine:pyruvate aminotransferase (MNXR5342_i), EC 2.6.1.66
   3-methyl-2-oxobutanoate + L-alanine zwitterion <=> L-valine zwitterion + pyruvate  (intracellular)
   Genes: SA2981_0531

16. pyruvate:2-oxobutanoate acetaldehydetransferase (decarboxylating) (MNXR385_i), EC 2.2.1.6, 4.1.3.18
   H(+) + 2-oxobutanoate + pyruvate <=> (S)-2-hydroxy-2-ethyl-3-oxobutanoate + CO(2)  (intracellular)
   Genes: SA2981_1995 or SA2981_1996 or SA2981_2144

17. (S)-2-Aceto-2-hydroxybutanoate:NADP+ oxidoreductase (isomerizing) (MNXR15893_i), EC 1.1.1.86, 5.4.99.3
   (S)-2-hydroxy-2-ethyl-3-oxobutanoate <=> (R)-3-hydroxy-3-methyl-2-oxopentanoate  (intracellular)
   Genes: SA2981_1997

18. pyruvate:pyruvate acetaldehydetransferase (decarboxylating) (MNXR392_i), EC 2.2.1.6, 4.1.3.18
   H(+) + 2 pyruvate <=> CO(2) + 2-acetyllactate  (intracellular)
   Genes: SA2981_1995 or SA2981_1996 or SA2981_2144

19. 2-Acetolactate methylmutase (MNXR6714_i), EC 1.1.1.86, 5.4.99.3
   3-hydroxy-3-methyl-2-oxobutanoate <=> 2-acetyllactate  (intracellular)
   Genes: SA2981_1997

20. R01652 (MNXR3962_i), EC 1.1.1.85
   H(+) + (2S)-2-isopropyl-3-oxosuccinate(2-) <=> CO(2) + 4-methyl-2-oxopentanoate  (intracellular)
   Genes: SA2981_1999

21. L-Valine:NAD+ oxidoreductase(deaminating) (MNXR14818_i), EC 1.4.1.23, 1.4.1.9
   H(+) + NADH(2-) + NH4(+) + 3-methyl-2-oxobutanoate <=> L-valine zwitterion + H2O + NAD(+)  (intracellular)
   Genes: SA2981_0531

22. L-Isoleucine:NAD+ oxidoreductase(deaminating) (MNXR14982_i), EC 1.4.1.9
   H2O + L-isoleucine zwitterion + NAD(+) <=> H(+) + NADH(2-) + NH4(+) + (S)-3-methyl-2-oxovalerate  (intracellular)
   Genes: SA2981_0531

23. L-threonine ammonia-lyase (2-oxobutanoate-forming) (MNXR5058_i), EC 4.3.1.19
   NH4(+) + 2-oxobutanoate <=> L-threonine zwitterion  (intracellular)
   Genes: SA2981_1393 or SA2981_2002

24. (R)-2-Methylmalate hydro-lyase (MNXR7636_i), EC 4.2.1.35
   H2O + citraconate(2-) <=> D-citramalate(2-)  (intracellular)
   Genes: SA2981_2000 or SA2981_2001